One subsystem of Magnetospirillum_magneticum_AMB-1_SEED_model (yw595/SEED), a genome-scale metabolic model of Paramagnetospirillum magneticum: 4 reactions and 4 genes.

reaction | equation | compartment | EC | gene rule | PMID
Acetyl-CoA:orthophosphate acetyltransferase | Phosphate + Acetyl-CoA + H+ <=> CoA + Acetylphosphate | cytosol | 2.3.1.8 | (peg.2255) or (peg.3543) | -
ATP:(d)GMP phosphotransferase | ATP + dGMP <=> ADP + dGDP | cytosol | 2.7.4.8 | peg.703 | -
ATP:(d)GMP phosphotransferase | ATP + GMP <=> ADP + GDP | cytosol | 2.7.4.8 | peg.703 | -
D-Glyceraldehyde-3-phosphate ketol-isomerase | Glyceraldehyde3-phosphate <=> Glycerone-phosphate | cytosol | 5.3.1.1 | peg.1596 | -

Genes: peg.2255, peg.3543, peg.703, peg.1596

Subsystem: MLST